Organism: Saccharomyces cerevisiae
Category: Metabolite Pathway / Metabolic

Summary:
The biosynthesis of cardiolipin (CL) begins in the endoplasmic reticulum. Glycerone phosphate interacts with an NADPH resulting in the release of NADP and glycerol 3-phosphate. Glycerol 3-phosphate reacts with glycerol-3-phosphate O-acyltransferase resulting in the release of 1-acyl-sn-glycerol 3-phosphate (lysophosphatidic acid or LysoPA). The resulting compound reacts with an acyl-CoA via lysophosphatidate acyltransferase, resulting in the release of a phosphatidic acid (PA or 1,2-diacyl-sn-glycerol 3-phosphate). Phosphatidic acid is transported to the mitochondrial outer membrane. Once in, it gets transported into the mitochondrial inner membrane. The phosphatidic acid reacts with cytidine triphosphate through a phosphatidate cytidyltransferase resulting in the release of a CDP-diacylglycerol (CDP-DG). The resulting compound reacts with a glycerol 3-phosphate through a CDP-diacylglycerol-glycerol-3-phosphate 3-phosphatidyltransferase resulting in the release of cytidine monophosphate and phosphatidylglycerophosphate (PGP). PGP reacts with phosphatidylglycerophosphatase GEP4 resulting in the release of phosphatidylglycerol (PG). PG reacts with a CDP-DG through a cardiolipin synthase resulting in the release of CL and cytidine monophosphate. Cardiolipin remodelling begins with the removal of an acyl chain to form 1-monolysocardiolipin (1-MLCL) via the lipase Cld1p. This is followed by the enzyme Taz1p transferring an acyl chain from a phospholipid (e.g. phosphatidylcholine) to reform cardiolipin.

Proteins:
Glycerol-3-phosphate O-acyltransferase 2 (GPT2, P36148); Glycerol-3-phosphate O-acyltransferase 1 (SCT1, P32784); acyl-CoA:lyso-phospholipid acyltransferase (ALE1, Q08548); Probable 1-acyl-sn-glycerol-3-phosphate acyltransferase (SLC1, P33333); Lipase 4 (TGL4, P36165); Lysophosphatidic acid:oleoyl-CoA acyltransferase 1 (LOA1, Q06508); Lipase 5 (TGL5, Q12043); CDP-diacylglycerol--glycerol-3-phosphate 3-phosphatidyltransferase (PGS1, P25578); Phosphatidate cytidylyltransferase, mitochondrial (TAM41, P53230); Phosphatidylglycerophosphatase GEP4, mitochondrial (GEP4, P38812); Protein UPS1, mitochondrial (UPS1, Q05776); Mitochondrial distribution and morphology protein 34 (MDM34, P53083); Phosphatidate cytidylyltransferase (CDS1, P38221); Mitochondrial distribution and morphology protein 35 (MDM35, O60200); Maintenance of mitochondrial morphology protein 1 (MMM1, P41800); Mitochondrial distribution and morphology protein 10 (MDM10, P18409); Mitochondrial distribution and morphology protein 12 (MDM12, Q92328); Cardiolipin synthase (CMP-forming) (CRD1, Q07560); lipase Cldp1 (CENPK1137D_3078, N1P9W4); transacylase Taz1p (CENPK1137D_1833, N1NWI7)

Metabolites:
(2E)-Hexadecenoyl-CoA; 1-MLCL(0:0/12:0/14:1(9Z)/18:0); 1-palmitoylglycerol 3-phosphate; 2-MLCL(12:0/14:1(9Z)/18:0/0:0); CDP-DG(12:0/14:1(9Z)); CDP-DG(18:0/28:0); CL(12:0/14:1(9Z)/18:0/28:0); Coenzyme A; Cytidine monophosphate; Cytidine triphosphate; Glycerol 3-phosphate; Glycerone phosphate; Hydrogen Ion; NADP; NADPH; PA(12:0/14:1(9Z)); PG(16:0/16:0); PGP(16:0/16:0); Palmityl-CoA; Phosphate; Pyrophosphate; Water

Reactions and transport:
1. Hydrogen Ion + Glycerone phosphate + NADPH => NADP + Glycerol 3-phosphate
2. (2E)-Hexadecenoyl-CoA + Glycerol 3-phosphate => Coenzyme A + 1-palmitoylglycerol 3-phosphate; catalyst: Glycerol-3-phosphate O-acyltransferase (GPT2, SCT1)
3. Palmityl-CoA + 1-palmitoylglycerol 3-phosphate => Coenzyme A + PA(12:0/14:1(9Z)); catalyst: oleoyl-CoA: lysophosphatidate acyltransferase (LOA1, ALE1, TGL4, SLC1, TGL5)
4. Transport: PA(12:0/14:1(9Z)) [Mitochondrial Outer Membrane] => PA(12:0/14:1(9Z)) [Inner Membrane]; transporter: Ups1/Mdm35p heterodimer (UPS1, MDM35)
5. Transport: PA(12:0/14:1(9Z)) [Endoplasmic Reticulum] => PA(12:0/14:1(9Z)) [Mitochondrial Outer Membrane]; transporter: ERMES COMPLEX (MMM1, MDM12, MDM10, MDM34)
6. PA(12:0/14:1(9Z)) + Cytidine triphosphate + Hydrogen Ion => CDP-DG(12:0/14:1(9Z)) + Pyrophosphate; catalyst: Phosphatidate cytidylyltransferase (CDS1, TAM41); EC 2.7.7.41
7. CDP-DG(12:0/14:1(9Z)) + Glycerol 3-phosphate => Cytidine monophosphate + PGP(16:0/16:0) + Hydrogen Ion; catalyst: CDP-diacylglycerol--glycerol-3-phosphate 3-phosphatidyltransferase (PGS1); EC 2.7.8.5
8. Water + PGP(16:0/16:0) => PG(16:0/16:0) + Phosphate; catalyst: Phosphatidylglycerophosphatase GEP4, mitochondrial (GEP4); EC 3.1.3.27
9. PG(16:0/16:0) + CDP-DG(18:0/28:0) => Cytidine monophosphate + CL(12:0/14:1(9Z)/18:0/28:0) + Hydrogen Ion; catalyst: Cardiolipin synthase (CMP-forming) (CRD1); EC 2.7.8.41
10. CL(12:0/14:1(9Z)/18:0/28:0) => CL(12:0/14:1(9Z)/18:0/28:0) (the change is not specified)
11. CL(12:0/14:1(9Z)/18:0/28:0) => 1-MLCL(0:0/12:0/14:1(9Z)/18:0); catalyst: lipase Cldp1 (CENPK1137D_3078)
12. 1-MLCL(0:0/12:0/14:1(9Z)/18:0) => 2-MLCL(12:0/14:1(9Z)/18:0/0:0)
13. 2-MLCL(12:0/14:1(9Z)/18:0/0:0) => 2-MLCL(12:0/14:1(9Z)/18:0/0:0) (the change is not specified)
14. 2-MLCL(12:0/14:1(9Z)/18:0/0:0) => CL(12:0/14:1(9Z)/18:0/28:0); catalyst: transacylase Taz1p (CENPK1137D_1833)

References:
PMID 8196651, PMID 7961476, PMID 15210723, PMID 7476212, PMID 8789261, PMID 9169874, PMID 11544256, PMID 8196765, PMID 24374639, PMID 7608137, PMID 1332308, PMID 8972579, PMID 8203164

Pathway: Cardiolipin Biosynthesis CL(12:0/14:1(9Z)/18:0/28:0) (SMP0005913, PW006711)